Enterococcus faecalis ATCC 29212 (maitevs/proyecto_redes): Nucleotide Metabolism
Organism: Enterococcus faecalis ATCC 29212
3 reactions and 8 genes.
The model file names no subsystems; reactions are grouped by the subsystem or pathway that their identifiers have in BiGG, VMH, KEGG or MetaCyc, so a group may be only a fragment of its pathway.

1. Adenylate kinase (Inorganic triphosphate) (ADK2), EC 2.7.4.3
   AMP + Triphosphate(5-) <=> ADP + Diphosphate  (cytosol)
   Genes: WP_002356223.1 or BQ6123_RS10330

2. CTP Synthase (NH3) (CTPS1), EC 6.3.4.2
   ATP-energy + Ammonium + UTP => ADP + CTP + 2 Proton + Hydrogenphosphate  (cytosol)
   Genes: BQ6123_RS00495

3. Phosphoribosylaminoimidazole carboxylase (AIRC4)
   5-amino-1-(5-phospho-D-ribosyl)imidazole + ATP-energy + Bicarbonate => 5-amino-1-(5-phospho-D-ribosyl)imidazole-4-carboxylate + ADP + Proton + Hydrogenphosphate  (cytosol)
   Genes: 1201292.3.1158_9.peg or 1201292.3.770_9.peg or 1201292.3.771_9.peg or 1201292.3.772_22.peg or 1201292.3.773_22.peg